One subsystem of Pediococcus pentosaceus ATCC 25745 (saranicolesousa/Project), a genome-scale metabolic model of Pediococcus pentosaceus ATCC 25745: 5 reactions and 3 genes.
The model file names no subsystems; reactions are grouped by the subsystem or pathway that their identifiers have in BiGG, VMH, KEGG or MetaCyc, so a group may be only a fragment of its pathway.

1. ITP oxaloacetate carboxy lyase adding ITP phosphoenolpyruvate forming, irreversible
   Oxaloacetate + ITP(3-) → CO2 + Phosphoenolpyruvate + IDP(3-)  (cytoplasm)
   Genes: g.647.peg.1014

2. fumarate reductase, EC 1.3.99.1
   Fumarate + Menaquinol 8 → Menaquinone 8 + Succinate  (cytoplasm)
   Genes: unknown genes and g.647.peg.318

3. succinate dehydrogenase, EC 1.3.5.2
   FAD + Succinate ⇌ Fumarate + FADH2  (cytoplasm)
   Genes: g.647.peg.318

4. fumarate reductase, EC 1.3.99.1
   Fumarate + 2-Demethylmenaquinol 8 → 2-Demethylmenaquinone 8 + Succinate  (cytoplasm)
   Genes: unknown gene and g.647.peg.318 and unknown genes

5. fumarase, EC 4.2.1.2
   H2O + Fumarate ⇌ (S)-malate(2-)  (cytoplasm)
   Genes: 278197.10.peg.193

Genes: g.647.peg.318, 278197.10.peg.193, g.647.peg.1014

Subsystem: Citric Acid Cycle